AGORA2 Enterococcus faecium E1604: Aminosugar metabolism
Organism: Enterococcus faecium E1604
12 reactions and 15 genes.

1. N-Acetylglucosamine Kinase, EC 2.7.1.59
   N-acetyl-D-glucosamine + ATP → N-acetyl-D-glucosamine 6-phosphate(2-) + ADP + H+  (cytosol)

2. N-Acetylglucosamine-6-Phosphate Deacetylase, EC 3.5.1.25
   N-acetyl-D-glucosamine 6-phosphate(2-) + H2O → Acetate + D-Glucosamine 6-phosphate  (cytosol)
   Genes: OIG_RS10400

3. Glucosamine-6-Phosphate Deaminase, EC 3.5.99.6
   D-Glucosamine 6-phosphate + H2O → D-Fructose 6-phosphate + Ammonium  (cytosol)
   Genes: OIG_RS07140

4. Glutamine-Fructose-6-Phosphate Transaminase, EC 2.6.1.16
   D-Fructose 6-phosphate + L-glutamine → D-Glucosamine 6-phosphate + L-glutamate  (cytosol)
   Genes: 1138902.3.1237.peg or 1138902.3.291.peg

5. N-acetylmannosamine 6-phosphate epimerase, EC 5.1.3.9
   N-acetyl-D-mannosamine 6-phosphate(2-) ⇌ N-acetyl-D-glucosamine 6-phosphate(2-)  (cytosol)
   Genes: OIG_RS20025 or OIG_RS11770

6. N-Acetylneuraminate lyase, EC 4.1.3.3
   N-acetylneuraminate → N-acetyl-D-mannosamine + Pyruvate  (cytosol)
   Genes: OIG_RS20020

7. N-Acetyl-D-Mannosamine Kinase, EC 2.7.1.60
   N-acetyl-D-mannosamine + ATP → N-acetyl-D-mannosamine 6-phosphate(2-) + ADP + H+  (cytosol)
   Genes: OIG_RS20000 or OIG_RS14720

8. UDP-N-Acetylglucosamine Diphosphorylase, EC 2.7.7.23
   N-Acetyl-D-glucosamine 1-phosphate + H+ + UTP → Diphosphate + UDP-N-acetyl-alpha-D-glucosamine(2-)  (cytosol)
   Genes: 1138902.3.2592_5_4.peg

9. UDP-N-acetylglucosamine 2-epimerase, EC 5.1.3.14
   UDP-N-acetyl-alpha-D-glucosamine(2-) ⇌ UDP-N-acetyl-D-mannosamine  (cytosol)

10. beta-1,4-N-acetylmannosaminyltransferase, EC 2.4.1.187
   UDP-N-acetyl-D-mannosamine + Undecaprenyl diphospho N-acetyl-glucosamine ⇌ N-Acetyl-beta-D-mannosaminyl-1,4-N-acetyl-D- glucosaminyldiphosphoundecaprenol + H+ + UDP  (cytosol)

11. UDP-N-Acetylglucosamine 4-Epimerase, EC 5.1.3.7
   UDP-N-acetyl-alpha-D-glucosamine(2-) ⇌ UDP-N-acetyl-D-galactosamine(2-)  (cytosol)
   Genes: OIG_RS14330 or OIG_RS08960 or OIG_RS12885

12. UDP-N-acetylglucosamine 1-carboxyvinyltransferase (EC 2.5.1.7)
   Phosphoenolpyruvate + UDP-N-acetyl-alpha-D-glucosamine(2-) ⇌ phosphate + UDP-N-acetyl-3-O-(1-carboxyvinyl)-D-glucosamine  (cytosol)
   Genes: OIG_RS14740 or OIG_RS08260